Inositol phosphate metabolism in Streptococcus agalactiae GB00012
Subsystem of AGORA2 Streptococcus agalactiae GB00012, a genome-scale metabolic model of Streptococcus agalactiae GB00012, version 2.01. It holds 6 reactions and 5 genes.

1. ATP:1D-Myo-Inositol-1, 3, 4, 6-Tetrakisphosphate 5-Phosphotransferase (HMR_6568), EC 2.7.1.140
   ATP + myo-inositol 1,3,4,6-tetrakisphosphate(8-) -> ADP + H+ + myo-inositol 1,3,4,5,6-pentakisphosphate(10-)  (cytosol)
   Genes: WP_000604244.1 or SAG0302_RS116020

2. myo-Inositol-hexakisphosphate 6-phosphohydrolase (MINOHPPH)
   H2O + myo-inositol hexakisphosphate(12-) <-> myo-inositol 1,3,4,5,6-pentakisphosphate(10-) + phosphate  (cytosol)
   Genes: SAG0302_RS120800

3. Myo-Inositol 1-Phosphatase (MI1PP), EC 3.1.3.25
   H2O + 1D-myo-inositol 1-phosphate(2-) -> myo-inositol + phosphate  (cytosol)
   Genes: SAG0302_RS112450

4. Myo-Inositol 3-Phosphatase (MI3PP), EC 3.1.3.25
   H2O + 1D-myo-inositol 3-phosphate(2-) -> myo-inositol + phosphate  (cytosol)
   Genes: SAG0302_RS112450

5. Myo-Inositol 4-Phosphatase (MI4PP), EC 3.1.3.25
   H2O + 1D-myo-inositol 4-phosphate(2-) -> myo-inositol + phosphate  (cytosol)
   Genes: SAG0302_RS112450

6. ATP:1-phosphatidyl-1D-myo-inositol-4-phosphate 5-phosphotransferase (PMIPPT)
   ATP + 1-phosphatidyl-1D-myo-inositol 4-phosphate(3-) <-> ADP + H+ + phosphatidylinositol 4,5-bisphosphate  (cytosol)
   Genes: QOR44_RS03075

Genes: WP_000604244.1, SAG0302_RS116020, SAG0302_RS112450, SAG0302_RS120800, QOR44_RS03075